Eicosanoid metabolism in an organism that the file does not name (part 2 of 2)
Subsystem of ecMouseGEM_batch (ecModels, model), a genome-scale metabolic model of an organism that the file does not name. It holds 301 reactions and 40 genes.

171. Long-Chain-Fatty-Acid- Coenzyme A Ligase (reversible) (arm) (arm_MA-R03803_REV)
   5-oxo-12(R)-hydroxy-eicosa-(8E,10E,14Z)-trienoyl-CoA + AMP + PPi -> pmet_MA-R03803_REV  (endoplasmic reticulum)
   Genes: Acsl1 or Acsl3 or Acsl4 or Acsl5 or Acsl6 or Slc27a2

172. Long-Chain-Fatty-Acid- Coenzyme A Ligase (reversible) (No1) (MA-R03803_REVNo1)
   4.6296e-05 prot_P41216 [cytosol] + pmet_MA-R03803_REV [endoplasmic reticulum] -> 6,7-dihydro-5-oxo-12-epi-LTB4 [endoplasmic reticulum] + ATP [endoplasmic reticulum] + CoA [endoplasmic reticulum]
   Genes: Acsl1

173. Long-Chain-Fatty-Acid- Coenzyme A Ligase (reversible) (No2) (MA-R03803_REVNo2)
   4.6296e-05 prot_Q9CZW4 [cytosol] + pmet_MA-R03803_REV [endoplasmic reticulum] -> 6,7-dihydro-5-oxo-12-epi-LTB4 [endoplasmic reticulum] + ATP [endoplasmic reticulum] + CoA [endoplasmic reticulum]
   Genes: Acsl3

174. Long-Chain-Fatty-Acid- Coenzyme A Ligase (reversible) (No3) (MA-R03803_REVNo3)
   4.6296e-05 prot_Q9QUJ7 [cytosol] + pmet_MA-R03803_REV [endoplasmic reticulum] -> 6,7-dihydro-5-oxo-12-epi-LTB4 [endoplasmic reticulum] + ATP [endoplasmic reticulum] + CoA [endoplasmic reticulum]
   Genes: Acsl4

175. Long-Chain-Fatty-Acid- Coenzyme A Ligase (reversible) (No4) (MA-R03803_REVNo4)
   4.6296e-05 prot_Q8JZR0 [cytosol] + pmet_MA-R03803_REV [endoplasmic reticulum] -> 6,7-dihydro-5-oxo-12-epi-LTB4 [endoplasmic reticulum] + ATP [endoplasmic reticulum] + CoA [endoplasmic reticulum]
   Genes: Acsl5

176. Long-Chain-Fatty-Acid- Coenzyme A Ligase (reversible) (No5) (MA-R03803_REVNo5)
   4.6296e-05 prot_Q91WC3 [cytosol] + pmet_MA-R03803_REV [endoplasmic reticulum] -> 6,7-dihydro-5-oxo-12-epi-LTB4 [endoplasmic reticulum] + ATP [endoplasmic reticulum] + CoA [endoplasmic reticulum]
   Genes: Acsl6

177. Long-Chain-Fatty-Acid- Coenzyme A Ligase (reversible) (No6) (MA-R03803_REVNo6)
   4.6296e-05 prot_O35488 [cytosol] + pmet_MA-R03803_REV [endoplasmic reticulum] -> 6,7-dihydro-5-oxo-12-epi-LTB4 [endoplasmic reticulum] + ATP [endoplasmic reticulum] + CoA [endoplasmic reticulum]
   Genes: Slc27a2

178. Long-Chain-Fatty-Acid- Coenzyme A Ligase (No2) (MA-R03803No2)
   4.6296e-05 prot_Q9CZW4 [cytosol] + pmet_MA-R03803 [endoplasmic reticulum] -> 5-oxo-12(R)-hydroxy-eicosa-(8E,10E,14Z)-trienoyl-CoA [endoplasmic reticulum] + AMP [endoplasmic reticulum] + PPi [endoplasmic reticulum]
   Genes: Acsl3

179. Long-Chain-Fatty-Acid- Coenzyme A Ligase (No3) (MA-R03803No3)
   4.6296e-05 prot_Q9QUJ7 [cytosol] + pmet_MA-R03803 [endoplasmic reticulum] -> 5-oxo-12(R)-hydroxy-eicosa-(8E,10E,14Z)-trienoyl-CoA [endoplasmic reticulum] + AMP [endoplasmic reticulum] + PPi [endoplasmic reticulum]
   Genes: Acsl4

180. Long-Chain-Fatty-Acid- Coenzyme A Ligase (No4) (MA-R03803No4)
   4.6296e-05 prot_Q8JZR0 [cytosol] + pmet_MA-R03803 [endoplasmic reticulum] -> 5-oxo-12(R)-hydroxy-eicosa-(8E,10E,14Z)-trienoyl-CoA [endoplasmic reticulum] + AMP [endoplasmic reticulum] + PPi [endoplasmic reticulum]
   Genes: Acsl5

181. Long-Chain-Fatty-Acid- Coenzyme A Ligase (No5) (MA-R03803No5)
   4.6296e-05 prot_Q91WC3 [cytosol] + pmet_MA-R03803 [endoplasmic reticulum] -> 5-oxo-12(R)-hydroxy-eicosa-(8E,10E,14Z)-trienoyl-CoA [endoplasmic reticulum] + AMP [endoplasmic reticulum] + PPi [endoplasmic reticulum]
   Genes: Acsl6

182. Long-Chain-Fatty-Acid- Coenzyme A Ligase (No6) (MA-R03803No6)
   4.6296e-05 prot_O35488 [cytosol] + pmet_MA-R03803 [endoplasmic reticulum] -> 5-oxo-12(R)-hydroxy-eicosa-(8E,10E,14Z)-trienoyl-CoA [endoplasmic reticulum] + AMP [endoplasmic reticulum] + PPi [endoplasmic reticulum]
   Genes: Slc27a2

183. Long-Chain-Fatty-Acid- Coenzyme A Ligase (arm) (arm_MA-R03805)
   6,7-dihydro-5-oxo-12-epi-LTB4 + ATP + CoA -> pmet_MA-R03805  (peroxisome)
   Genes: Acsl1 or Acsl3 or Acsl4 or Acsl5 or Acsl6 or Slc27a2

184. Long-Chain-Fatty-Acid- Coenzyme A Ligase (No1) (MA-R03805No1)
   4.6296e-05 prot_P41216 [cytosol] + pmet_MA-R03805 [peroxisome] -> 5-oxo-12(R)-hydroxy-eicosa-(8E,10E,14Z)-trienoyl-CoA [peroxisome] + AMP [peroxisome] + PPi [peroxisome]
   Genes: Acsl1

185. Long-Chain-Fatty-Acid- Coenzyme A Ligase (reversible) (arm) (arm_MA-R03805_REV)
   5-oxo-12(R)-hydroxy-eicosa-(8E,10E,14Z)-trienoyl-CoA + AMP + PPi -> pmet_MA-R03805_REV  (peroxisome)
   Genes: Acsl1 or Acsl3 or Acsl4 or Acsl5 or Acsl6 or Slc27a2

186. Long-Chain-Fatty-Acid- Coenzyme A Ligase (reversible) (No1) (MA-R03805_REVNo1)
   4.6296e-05 prot_P41216 [cytosol] + pmet_MA-R03805_REV [peroxisome] -> 6,7-dihydro-5-oxo-12-epi-LTB4 [peroxisome] + ATP [peroxisome] + CoA [peroxisome]
   Genes: Acsl1

187. Long-Chain-Fatty-Acid- Coenzyme A Ligase (reversible) (No2) (MA-R03805_REVNo2)
   4.6296e-05 prot_Q9CZW4 [cytosol] + pmet_MA-R03805_REV [peroxisome] -> 6,7-dihydro-5-oxo-12-epi-LTB4 [peroxisome] + ATP [peroxisome] + CoA [peroxisome]
   Genes: Acsl3

188. Long-Chain-Fatty-Acid- Coenzyme A Ligase (reversible) (No3) (MA-R03805_REVNo3)
   4.6296e-05 prot_Q9QUJ7 [cytosol] + pmet_MA-R03805_REV [peroxisome] -> 6,7-dihydro-5-oxo-12-epi-LTB4 [peroxisome] + ATP [peroxisome] + CoA [peroxisome]
   Genes: Acsl4

189. Long-Chain-Fatty-Acid- Coenzyme A Ligase (reversible) (No4) (MA-R03805_REVNo4)
   4.6296e-05 prot_Q8JZR0 [cytosol] + pmet_MA-R03805_REV [peroxisome] -> 6,7-dihydro-5-oxo-12-epi-LTB4 [peroxisome] + ATP [peroxisome] + CoA [peroxisome]
   Genes: Acsl5

190. Long-Chain-Fatty-Acid- Coenzyme A Ligase (reversible) (No5) (MA-R03805_REVNo5)
   4.6296e-05 prot_Q91WC3 [cytosol] + pmet_MA-R03805_REV [peroxisome] -> 6,7-dihydro-5-oxo-12-epi-LTB4 [peroxisome] + ATP [peroxisome] + CoA [peroxisome]
   Genes: Acsl6

191. Long-Chain-Fatty-Acid- Coenzyme A Ligase (reversible) (No6) (MA-R03805_REVNo6)
   4.6296e-05 prot_O35488 [cytosol] + pmet_MA-R03805_REV [peroxisome] -> 6,7-dihydro-5-oxo-12-epi-LTB4 [peroxisome] + ATP [peroxisome] + CoA [peroxisome]
   Genes: Slc27a2

192. Long-Chain-Fatty-Acid- Coenzyme A Ligase (No2) (MA-R03805No2)
   4.6296e-05 prot_Q9CZW4 [cytosol] + pmet_MA-R03805 [peroxisome] -> 5-oxo-12(R)-hydroxy-eicosa-(8E,10E,14Z)-trienoyl-CoA [peroxisome] + AMP [peroxisome] + PPi [peroxisome]
   Genes: Acsl3

193. Long-Chain-Fatty-Acid- Coenzyme A Ligase (No3) (MA-R03805No3)
   4.6296e-05 prot_Q9QUJ7 [cytosol] + pmet_MA-R03805 [peroxisome] -> 5-oxo-12(R)-hydroxy-eicosa-(8E,10E,14Z)-trienoyl-CoA [peroxisome] + AMP [peroxisome] + PPi [peroxisome]
   Genes: Acsl4

194. Long-Chain-Fatty-Acid- Coenzyme A Ligase (No4) (MA-R03805No4)
   4.6296e-05 prot_Q8JZR0 [cytosol] + pmet_MA-R03805 [peroxisome] -> 5-oxo-12(R)-hydroxy-eicosa-(8E,10E,14Z)-trienoyl-CoA [peroxisome] + AMP [peroxisome] + PPi [peroxisome]
   Genes: Acsl5

195. Long-Chain-Fatty-Acid- Coenzyme A Ligase (No5) (MA-R03805No5)
   4.6296e-05 prot_Q91WC3 [cytosol] + pmet_MA-R03805 [peroxisome] -> 5-oxo-12(R)-hydroxy-eicosa-(8E,10E,14Z)-trienoyl-CoA [peroxisome] + AMP [peroxisome] + PPi [peroxisome]
   Genes: Acsl6

196. Long-Chain-Fatty-Acid- Coenzyme A Ligase (No6) (MA-R03805No6)
   4.6296e-05 prot_O35488 [cytosol] + pmet_MA-R03805 [peroxisome] -> 5-oxo-12(R)-hydroxy-eicosa-(8E,10E,14Z)-trienoyl-CoA [peroxisome] + AMP [peroxisome] + PPi [peroxisome]
   Genes: Slc27a2

197. 3-Hydroxyacyl Coenzyme A Dehydrogenase (No1) (MA-R03808No1)
   NAD+ + 3(S),12(R)-dihydroxy-5-oxo-eicosa-(8E,10E,14Z)-trienoyl-CoA + 1.5288e-07 prot_O08756 -> H+ + NADH + 3,5-dioxo-12(R)-hydroxy-eicosa-(8E,10E,14Z)-trienoyl-CoA  (cytosol)
   Genes: Hsd17b10

198. 3-Hydroxyacyl Coenzyme A Dehydrogenase (reversible) (No1) (MA-R03808_REVNo1)
   H+ + NADH + 3,5-dioxo-12(R)-hydroxy-eicosa-(8E,10E,14Z)-trienoyl-CoA + 5.4466e-07 prot_O08756 -> NAD+ + 3(S),12(R)-dihydroxy-5-oxo-eicosa-(8E,10E,14Z)-trienoyl-CoA  (cytosol)
   Genes: Hsd17b10

199. Palmitoyl Coenzyme A Hydrolase (arm) (arm_MA-R03810)
   H2O + 3-oxo-10(R)-hydroxy-octadeca-(6E,8E,12Z)-trienoyl-CoA -> pmet_MA-R03810  (cytosol)
   Genes: Acot1 or Acot2 or Acot3 or Acot6 or Baat

200. Palmitoyl Coenzyme A Hydrolase (No1) (MA-R03810No1)
   6.1728e-07 prot_O55137 + pmet_MA-R03810 -> 3-oxo-10(R)-hydroxy-octadeca-(6E,8E,12Z)-trienoate + CoA + H+  (cytosol)
   Genes: Acot1

201. Palmitoyl Coenzyme A Hydrolase (reversible) (arm) (arm_MA-R03810_REV)
   3-oxo-10(R)-hydroxy-octadeca-(6E,8E,12Z)-trienoate + CoA + H+ -> pmet_MA-R03810_REV  (cytosol)
   Genes: Acot1 or Acot2 or Acot3 or Acot6 or Baat

202. Palmitoyl Coenzyme A Hydrolase (reversible) (No1) (MA-R03810_REVNo1)
   6.1728e-07 prot_O55137 + pmet_MA-R03810_REV -> H2O + 3-oxo-10(R)-hydroxy-octadeca-(6E,8E,12Z)-trienoyl-CoA  (cytosol)
   Genes: Acot1

203. Palmitoyl Coenzyme A Hydrolase (reversible) (No2) (MA-R03810_REVNo2)
   6.1728e-07 prot_Q9QYR9 + pmet_MA-R03810_REV -> H2O + 3-oxo-10(R)-hydroxy-octadeca-(6E,8E,12Z)-trienoyl-CoA  (cytosol)
   Genes: Acot2

204. Palmitoyl Coenzyme A Hydrolase (reversible) (No3) (MA-R03810_REVNo3)
   6.1728e-07 prot_Q9QYR7 + pmet_MA-R03810_REV -> H2O + 3-oxo-10(R)-hydroxy-octadeca-(6E,8E,12Z)-trienoyl-CoA  (cytosol)
   Genes: Acot3

205. Palmitoyl Coenzyme A Hydrolase (reversible) (No4) (MA-R03810_REVNo4)
   6.1728e-07 prot_Q32Q92 + pmet_MA-R03810_REV -> H2O + 3-oxo-10(R)-hydroxy-octadeca-(6E,8E,12Z)-trienoyl-CoA  (cytosol)
   Genes: Acot6

206. Palmitoyl Coenzyme A Hydrolase (reversible) (No5) (MA-R03810_REVNo5)
   6.1728e-07 prot_Q91X34 + pmet_MA-R03810_REV -> H2O + 3-oxo-10(R)-hydroxy-octadeca-(6E,8E,12Z)-trienoyl-CoA  (cytosol)
   Genes: Baat

207. Palmitoyl Coenzyme A Hydrolase (No2) (MA-R03810No2)
   6.1728e-07 prot_Q9QYR9 + pmet_MA-R03810 -> 3-oxo-10(R)-hydroxy-octadeca-(6E,8E,12Z)-trienoate + CoA + H+  (cytosol)
   Genes: Acot2

208. Palmitoyl Coenzyme A Hydrolase (No3) (MA-R03810No3)
   6.1728e-07 prot_Q9QYR7 + pmet_MA-R03810 -> 3-oxo-10(R)-hydroxy-octadeca-(6E,8E,12Z)-trienoate + CoA + H+  (cytosol)
   Genes: Acot3

209. Palmitoyl Coenzyme A Hydrolase (No4) (MA-R03810No4)
   6.1728e-07 prot_Q32Q92 + pmet_MA-R03810 -> 3-oxo-10(R)-hydroxy-octadeca-(6E,8E,12Z)-trienoate + CoA + H+  (cytosol)
   Genes: Acot6

210. Palmitoyl Coenzyme A Hydrolase (No5) (MA-R03810No5)
   6.1728e-07 prot_Q91X34 + pmet_MA-R03810 -> 3-oxo-10(R)-hydroxy-octadeca-(6E,8E,12Z)-trienoate + CoA + H+  (cytosol)
   Genes: Baat

211. 3-Hydroxyacyl Coenzyme A Dehydrogenase (No1) (MA-R03812No1)
   NAD+ + 3(S),12(S)-dihydroxy-5-oxo-eicosa-(8E,10E,14Z)-trienoyl-CoA + 1.5288e-07 prot_O08756 -> H+ + NADH + 3,5-dioxo-12(S)-hydroxy-eicosa-(8E,10E,14Z)-trienoyl-CoA  (cytosol)
   Genes: Hsd17b10

212. 3-Hydroxyacyl Coenzyme A Dehydrogenase (reversible) (No1) (MA-R03812_REVNo1)
   H+ + NADH + 3,5-dioxo-12(S)-hydroxy-eicosa-(8E,10E,14Z)-trienoyl-CoA + 5.4466e-07 prot_O08756 -> NAD+ + 3(S),12(S)-dihydroxy-5-oxo-eicosa-(8E,10E,14Z)-trienoyl-CoA  (cytosol)
   Genes: Hsd17b10

213. Palmitoyl Coenzyme A Hydrolase (arm) (arm_MA-R03814)
   H2O + 3-oxo-10(S)-hydroxy-octadeca-(6E,8E,12Z)-trienoyl-CoA -> pmet_MA-R03814  (cytosol)
   Genes: Acot1 or Acot2 or Acot3 or Acot6 or Baat

214. Palmitoyl Coenzyme A Hydrolase (No1) (MA-R03814No1)
   6.1728e-07 prot_O55137 + pmet_MA-R03814 -> 3-oxo-10(S)-hydroxy-octadeca-(6E,8E,12Z)-trienoate + CoA + H+  (cytosol)
   Genes: Acot1

215. Palmitoyl Coenzyme A Hydrolase (reversible) (arm) (arm_MA-R03814_REV)
   3-oxo-10(S)-hydroxy-octadeca-(6E,8E,12Z)-trienoate + CoA + H+ -> pmet_MA-R03814_REV  (cytosol)
   Genes: Acot1 or Acot2 or Acot3 or Acot6 or Baat

216. Palmitoyl Coenzyme A Hydrolase (reversible) (No1) (MA-R03814_REVNo1)
   6.1728e-07 prot_O55137 + pmet_MA-R03814_REV -> H2O + 3-oxo-10(S)-hydroxy-octadeca-(6E,8E,12Z)-trienoyl-CoA  (cytosol)
   Genes: Acot1

217. Palmitoyl Coenzyme A Hydrolase (reversible) (No2) (MA-R03814_REVNo2)
   6.1728e-07 prot_Q9QYR9 + pmet_MA-R03814_REV -> H2O + 3-oxo-10(S)-hydroxy-octadeca-(6E,8E,12Z)-trienoyl-CoA  (cytosol)
   Genes: Acot2

218. Palmitoyl Coenzyme A Hydrolase (reversible) (No3) (MA-R03814_REVNo3)
   6.1728e-07 prot_Q9QYR7 + pmet_MA-R03814_REV -> H2O + 3-oxo-10(S)-hydroxy-octadeca-(6E,8E,12Z)-trienoyl-CoA  (cytosol)
   Genes: Acot3

219. Palmitoyl Coenzyme A Hydrolase (reversible) (No4) (MA-R03814_REVNo4)
   6.1728e-07 prot_Q32Q92 + pmet_MA-R03814_REV -> H2O + 3-oxo-10(S)-hydroxy-octadeca-(6E,8E,12Z)-trienoyl-CoA  (cytosol)
   Genes: Acot6

220. Palmitoyl Coenzyme A Hydrolase (reversible) (No5) (MA-R03814_REVNo5)
   6.1728e-07 prot_Q91X34 + pmet_MA-R03814_REV -> H2O + 3-oxo-10(S)-hydroxy-octadeca-(6E,8E,12Z)-trienoyl-CoA  (cytosol)
   Genes: Baat

221. Palmitoyl Coenzyme A Hydrolase (No2) (MA-R03814No2)
   6.1728e-07 prot_Q9QYR9 + pmet_MA-R03814 -> 3-oxo-10(S)-hydroxy-octadeca-(6E,8E,12Z)-trienoate + CoA + H+  (cytosol)
   Genes: Acot2

222. Palmitoyl Coenzyme A Hydrolase (No3) (MA-R03814No3)
   6.1728e-07 prot_Q9QYR7 + pmet_MA-R03814 -> 3-oxo-10(S)-hydroxy-octadeca-(6E,8E,12Z)-trienoate + CoA + H+  (cytosol)
   Genes: Acot3

223. Palmitoyl Coenzyme A Hydrolase (No4) (MA-R03814No4)
   6.1728e-07 prot_Q32Q92 + pmet_MA-R03814 -> 3-oxo-10(S)-hydroxy-octadeca-(6E,8E,12Z)-trienoate + CoA + H+  (cytosol)
   Genes: Acot6

224. Palmitoyl Coenzyme A Hydrolase (No5) (MA-R03814No5)
   6.1728e-07 prot_Q91X34 + pmet_MA-R03814 -> 3-oxo-10(S)-hydroxy-octadeca-(6E,8E,12Z)-trienoate + CoA + H+  (cytosol)
   Genes: Baat

225. Leukotriene-B4 20-Monooxygenase (arm) (arm_MA-R03842)
   H+ + NADPH + O2 + 10,11-dihydro-12-epi-LTB4 -> pmet_MA-R03842  (endoplasmic reticulum)
   Genes: Cyp4f14 or Cyp4f18 or Cyp4f39

226. Leukotriene-B4 20-Monooxygenase (No1) (MA-R03842No1)
   0.00010808 prot_Q9EP75 [cytosol] + pmet_MA-R03842 [endoplasmic reticulum] -> 20-OH-10,11-dihydro-LTB4 [endoplasmic reticulum] + H2O [endoplasmic reticulum] + NADP+ [endoplasmic reticulum]
   Genes: Cyp4f14

227. Leukotriene-B4 20-Monooxygenase (No2) (MA-R03842No2)
   0.00010808 prot_Q99N16 [cytosol] + pmet_MA-R03842 [endoplasmic reticulum] -> 20-OH-10,11-dihydro-LTB4 [endoplasmic reticulum] + H2O [endoplasmic reticulum] + NADP+ [endoplasmic reticulum]
   Genes: Cyp4f18

228. Palmitoyl Coenzyme A Hydrolase (arm) (arm_MA-R03844)
   H2O + 3(S),10(R)-OH-octadeca-6-trans-4,12-cis-trienoyl-CoA -> pmet_MA-R03844  (cytosol)
   Genes: Acot1 or Acot2 or Acot3 or Acot6 or Baat

229. Palmitoyl Coenzyme A Hydrolase (No1) (MA-R03844No1)
   6.1728e-07 prot_O55137 + pmet_MA-R03844 -> CoA + H+ + 3(S),10(R)-OH-octadeca-6-trans-4,12-cis-trienoate  (cytosol)
   Genes: Acot1

230. Palmitoyl Coenzyme A Hydrolase (reversible) (arm) (arm_MA-R03844_REV)
   CoA + H+ + 3(S),10(R)-OH-octadeca-6-trans-4,12-cis-trienoate -> pmet_MA-R03844_REV  (cytosol)
   Genes: Acot1 or Acot2 or Acot3 or Acot6 or Baat

231. Palmitoyl Coenzyme A Hydrolase (reversible) (No1) (MA-R03844_REVNo1)
   6.1728e-07 prot_O55137 + pmet_MA-R03844_REV -> H2O + 3(S),10(R)-OH-octadeca-6-trans-4,12-cis-trienoyl-CoA  (cytosol)
   Genes: Acot1

232. Palmitoyl Coenzyme A Hydrolase (reversible) (No2) (MA-R03844_REVNo2)
   6.1728e-07 prot_Q9QYR9 + pmet_MA-R03844_REV -> H2O + 3(S),10(R)-OH-octadeca-6-trans-4,12-cis-trienoyl-CoA  (cytosol)
   Genes: Acot2

233. Palmitoyl Coenzyme A Hydrolase (reversible) (No3) (MA-R03844_REVNo3)
   6.1728e-07 prot_Q9QYR7 + pmet_MA-R03844_REV -> H2O + 3(S),10(R)-OH-octadeca-6-trans-4,12-cis-trienoyl-CoA  (cytosol)
   Genes: Acot3

234. Palmitoyl Coenzyme A Hydrolase (reversible) (No4) (MA-R03844_REVNo4)
   6.1728e-07 prot_Q32Q92 + pmet_MA-R03844_REV -> H2O + 3(S),10(R)-OH-octadeca-6-trans-4,12-cis-trienoyl-CoA  (cytosol)
   Genes: Acot6

235. Palmitoyl Coenzyme A Hydrolase (reversible) (No5) (MA-R03844_REVNo5)
   6.1728e-07 prot_Q91X34 + pmet_MA-R03844_REV -> H2O + 3(S),10(R)-OH-octadeca-6-trans-4,12-cis-trienoyl-CoA  (cytosol)
   Genes: Baat

236. Palmitoyl Coenzyme A Hydrolase (No2) (MA-R03844No2)
   6.1728e-07 prot_Q9QYR9 + pmet_MA-R03844 -> CoA + H+ + 3(S),10(R)-OH-octadeca-6-trans-4,12-cis-trienoate  (cytosol)
   Genes: Acot2

237. Palmitoyl Coenzyme A Hydrolase (No3) (MA-R03844No3)
   6.1728e-07 prot_Q9QYR7 + pmet_MA-R03844 -> CoA + H+ + 3(S),10(R)-OH-octadeca-6-trans-4,12-cis-trienoate  (cytosol)
   Genes: Acot3

238. Palmitoyl Coenzyme A Hydrolase (No4) (MA-R03844No4)
   6.1728e-07 prot_Q32Q92 + pmet_MA-R03844 -> CoA + H+ + 3(S),10(R)-OH-octadeca-6-trans-4,12-cis-trienoate  (cytosol)
   Genes: Acot6

239. Palmitoyl Coenzyme A Hydrolase (No5) (MA-R03844No5)
   6.1728e-07 prot_Q91X34 + pmet_MA-R03844 -> CoA + H+ + 3(S),10(R)-OH-octadeca-6-trans-4,12-cis-trienoate  (cytosol)
   Genes: Baat

240. Long-Chain-Fatty-Acid- Coenzyme A Ligase (arm) (arm_MA-R03846)
   10,11-dihydro-12-epi-LTB4 + ATP + CoA -> pmet_MA-R03846  (mitochondria)
   Genes: Acsl1 or Acsl3 or Acsl4 or Acsl5 or Acsl6

241. Long-Chain-Fatty-Acid- Coenzyme A Ligase (No1) (MA-R03846No1)
   4.6296e-05 prot_P41216 [cytosol] + pmet_MA-R03846 [mitochondria] -> 10,11-dihydro-LTB4-CoA [mitochondria] + AMP [mitochondria] + PPi [mitochondria]
   Genes: Acsl1

242. Long-Chain-Fatty-Acid- Coenzyme A Ligase (reversible) (arm) (arm_MA-R03846_REV)
   10,11-dihydro-LTB4-CoA + AMP + PPi -> pmet_MA-R03846_REV  (mitochondria)
   Genes: Acsl1 or Acsl3 or Acsl4 or Acsl5 or Acsl6

243. Long-Chain-Fatty-Acid- Coenzyme A Ligase (reversible) (No1) (MA-R03846_REVNo1)
   4.6296e-05 prot_P41216 [cytosol] + pmet_MA-R03846_REV [mitochondria] -> 10,11-dihydro-12-epi-LTB4 [mitochondria] + ATP [mitochondria] + CoA [mitochondria]
   Genes: Acsl1

244. Long-Chain-Fatty-Acid- Coenzyme A Ligase (reversible) (No2) (MA-R03846_REVNo2)
   4.6296e-05 prot_Q9CZW4 [cytosol] + pmet_MA-R03846_REV [mitochondria] -> 10,11-dihydro-12-epi-LTB4 [mitochondria] + ATP [mitochondria] + CoA [mitochondria]
   Genes: Acsl3

245. Long-Chain-Fatty-Acid- Coenzyme A Ligase (reversible) (No3) (MA-R03846_REVNo3)
   4.6296e-05 prot_Q9QUJ7 [cytosol] + pmet_MA-R03846_REV [mitochondria] -> 10,11-dihydro-12-epi-LTB4 [mitochondria] + ATP [mitochondria] + CoA [mitochondria]
   Genes: Acsl4

246. Long-Chain-Fatty-Acid- Coenzyme A Ligase (reversible) (No4) (MA-R03846_REVNo4)
   4.6296e-05 prot_Q8JZR0 [cytosol] + pmet_MA-R03846_REV [mitochondria] -> 10,11-dihydro-12-epi-LTB4 [mitochondria] + ATP [mitochondria] + CoA [mitochondria]
   Genes: Acsl5

247. Long-Chain-Fatty-Acid- Coenzyme A Ligase (reversible) (No5) (MA-R03846_REVNo5)
   4.6296e-05 prot_Q91WC3 [cytosol] + pmet_MA-R03846_REV [mitochondria] -> 10,11-dihydro-12-epi-LTB4 [mitochondria] + ATP [mitochondria] + CoA [mitochondria]
   Genes: Acsl6

248. Long-Chain-Fatty-Acid- Coenzyme A Ligase (No2) (MA-R03846No2)
   4.6296e-05 prot_Q9CZW4 [cytosol] + pmet_MA-R03846 [mitochondria] -> 10,11-dihydro-LTB4-CoA [mitochondria] + AMP [mitochondria] + PPi [mitochondria]
   Genes: Acsl3

249. Long-Chain-Fatty-Acid- Coenzyme A Ligase (No3) (MA-R03846No3)
   4.6296e-05 prot_Q9QUJ7 [cytosol] + pmet_MA-R03846 [mitochondria] -> 10,11-dihydro-LTB4-CoA [mitochondria] + AMP [mitochondria] + PPi [mitochondria]
   Genes: Acsl4

250. Long-Chain-Fatty-Acid- Coenzyme A Ligase (No4) (MA-R03846No4)
   4.6296e-05 prot_Q8JZR0 [cytosol] + pmet_MA-R03846 [mitochondria] -> 10,11-dihydro-LTB4-CoA [mitochondria] + AMP [mitochondria] + PPi [mitochondria]
   Genes: Acsl5

251. Long-Chain-Fatty-Acid- Coenzyme A Ligase (No5) (MA-R03846No5)
   4.6296e-05 prot_Q91WC3 [cytosol] + pmet_MA-R03846 [mitochondria] -> 10,11-dihydro-LTB4-CoA [mitochondria] + AMP [mitochondria] + PPi [mitochondria]
   Genes: Acsl6

252. Long-Chain-Fatty-Acid- Coenzyme A Ligase (arm) (arm_MA-R03872)
   ATP + CoA + 10,11-dihydro-12-epi-LTB4 -> pmet_MA-R03872  (endoplasmic reticulum)
   Genes: Acsl1 or Acsl3 or Acsl4 or Acsl5 or Acsl6 or Slc27a2

253. Long-Chain-Fatty-Acid- Coenzyme A Ligase (No1) (MA-R03872No1)
   4.6296e-05 prot_P41216 [cytosol] + pmet_MA-R03872 [endoplasmic reticulum] -> 10,11-dihydro-LTB4-CoA [endoplasmic reticulum] + AMP [endoplasmic reticulum] + PPi [endoplasmic reticulum]
   Genes: Acsl1

254. Long-Chain-Fatty-Acid- Coenzyme A Ligase (reversible) (arm) (arm_MA-R03872_REV)
   10,11-dihydro-LTB4-CoA + AMP + PPi -> pmet_MA-R03872_REV  (endoplasmic reticulum)
   Genes: Acsl1 or Acsl3 or Acsl4 or Acsl5 or Acsl6 or Slc27a2

255. Long-Chain-Fatty-Acid- Coenzyme A Ligase (reversible) (No1) (MA-R03872_REVNo1)
   4.6296e-05 prot_P41216 [cytosol] + pmet_MA-R03872_REV [endoplasmic reticulum] -> ATP [endoplasmic reticulum] + CoA [endoplasmic reticulum] + 10,11-dihydro-12-epi-LTB4 [endoplasmic reticulum]
   Genes: Acsl1

256. Long-Chain-Fatty-Acid- Coenzyme A Ligase (reversible) (No2) (MA-R03872_REVNo2)
   4.6296e-05 prot_Q9CZW4 [cytosol] + pmet_MA-R03872_REV [endoplasmic reticulum] -> ATP [endoplasmic reticulum] + CoA [endoplasmic reticulum] + 10,11-dihydro-12-epi-LTB4 [endoplasmic reticulum]
   Genes: Acsl3

257. Long-Chain-Fatty-Acid- Coenzyme A Ligase (reversible) (No3) (MA-R03872_REVNo3)
   4.6296e-05 prot_Q9QUJ7 [cytosol] + pmet_MA-R03872_REV [endoplasmic reticulum] -> ATP [endoplasmic reticulum] + CoA [endoplasmic reticulum] + 10,11-dihydro-12-epi-LTB4 [endoplasmic reticulum]
   Genes: Acsl4

258. Long-Chain-Fatty-Acid- Coenzyme A Ligase (reversible) (No4) (MA-R03872_REVNo4)
   4.6296e-05 prot_Q8JZR0 [cytosol] + pmet_MA-R03872_REV [endoplasmic reticulum] -> ATP [endoplasmic reticulum] + CoA [endoplasmic reticulum] + 10,11-dihydro-12-epi-LTB4 [endoplasmic reticulum]
   Genes: Acsl5

259. Long-Chain-Fatty-Acid- Coenzyme A Ligase (reversible) (No5) (MA-R03872_REVNo5)
   4.6296e-05 prot_Q91WC3 [cytosol] + pmet_MA-R03872_REV [endoplasmic reticulum] -> ATP [endoplasmic reticulum] + CoA [endoplasmic reticulum] + 10,11-dihydro-12-epi-LTB4 [endoplasmic reticulum]
   Genes: Acsl6

260. Long-Chain-Fatty-Acid- Coenzyme A Ligase (reversible) (No6) (MA-R03872_REVNo6)
   4.6296e-05 prot_O35488 [cytosol] + pmet_MA-R03872_REV [endoplasmic reticulum] -> ATP [endoplasmic reticulum] + CoA [endoplasmic reticulum] + 10,11-dihydro-12-epi-LTB4 [endoplasmic reticulum]
   Genes: Slc27a2

261. Long-Chain-Fatty-Acid- Coenzyme A Ligase (No2) (MA-R03872No2)
   4.6296e-05 prot_Q9CZW4 [cytosol] + pmet_MA-R03872 [endoplasmic reticulum] -> 10,11-dihydro-LTB4-CoA [endoplasmic reticulum] + AMP [endoplasmic reticulum] + PPi [endoplasmic reticulum]
   Genes: Acsl3

262. Long-Chain-Fatty-Acid- Coenzyme A Ligase (No3) (MA-R03872No3)
   4.6296e-05 prot_Q9QUJ7 [cytosol] + pmet_MA-R03872 [endoplasmic reticulum] -> 10,11-dihydro-LTB4-CoA [endoplasmic reticulum] + AMP [endoplasmic reticulum] + PPi [endoplasmic reticulum]
   Genes: Acsl4

263. Long-Chain-Fatty-Acid- Coenzyme A Ligase (No4) (MA-R03872No4)
   4.6296e-05 prot_Q8JZR0 [cytosol] + pmet_MA-R03872 [endoplasmic reticulum] -> 10,11-dihydro-LTB4-CoA [endoplasmic reticulum] + AMP [endoplasmic reticulum] + PPi [endoplasmic reticulum]
   Genes: Acsl5

264. Long-Chain-Fatty-Acid- Coenzyme A Ligase (No5) (MA-R03872No5)
   4.6296e-05 prot_Q91WC3 [cytosol] + pmet_MA-R03872 [endoplasmic reticulum] -> 10,11-dihydro-LTB4-CoA [endoplasmic reticulum] + AMP [endoplasmic reticulum] + PPi [endoplasmic reticulum]
   Genes: Acsl6

265. Long-Chain-Fatty-Acid- Coenzyme A Ligase (No6) (MA-R03872No6)
   4.6296e-05 prot_O35488 [cytosol] + pmet_MA-R03872 [endoplasmic reticulum] -> 10,11-dihydro-LTB4-CoA [endoplasmic reticulum] + AMP [endoplasmic reticulum] + PPi [endoplasmic reticulum]
   Genes: Slc27a2

266. Long-Chain-Fatty-Acid- Coenzyme A Ligase (arm) (arm_MA-R03874)
   10,11-dihydro-12-epi-LTB4 + ATP + CoA -> pmet_MA-R03874  (peroxisome)
   Genes: Acsl1 or Acsl3 or Acsl4 or Acsl5 or Acsl6 or Slc27a2

267. Long-Chain-Fatty-Acid- Coenzyme A Ligase (No1) (MA-R03874No1)
   4.6296e-05 prot_P41216 [cytosol] + pmet_MA-R03874 [peroxisome] -> 10,11-dihydro-LTB4-CoA [peroxisome] + AMP [peroxisome] + PPi [peroxisome]
   Genes: Acsl1

268. Long-Chain-Fatty-Acid- Coenzyme A Ligase (reversible) (arm) (arm_MA-R03874_REV)
   10,11-dihydro-LTB4-CoA + AMP + PPi -> pmet_MA-R03874_REV  (peroxisome)
   Genes: Acsl1 or Acsl3 or Acsl4 or Acsl5 or Acsl6 or Slc27a2

269. Long-Chain-Fatty-Acid- Coenzyme A Ligase (reversible) (No1) (MA-R03874_REVNo1)
   4.6296e-05 prot_P41216 [cytosol] + pmet_MA-R03874_REV [peroxisome] -> 10,11-dihydro-12-epi-LTB4 [peroxisome] + ATP [peroxisome] + CoA [peroxisome]
   Genes: Acsl1

270. Long-Chain-Fatty-Acid- Coenzyme A Ligase (reversible) (No2) (MA-R03874_REVNo2)
   4.6296e-05 prot_Q9CZW4 [cytosol] + pmet_MA-R03874_REV [peroxisome] -> 10,11-dihydro-12-epi-LTB4 [peroxisome] + ATP [peroxisome] + CoA [peroxisome]
   Genes: Acsl3

271. Long-Chain-Fatty-Acid- Coenzyme A Ligase (reversible) (No3) (MA-R03874_REVNo3)
   4.6296e-05 prot_Q9QUJ7 [cytosol] + pmet_MA-R03874_REV [peroxisome] -> 10,11-dihydro-12-epi-LTB4 [peroxisome] + ATP [peroxisome] + CoA [peroxisome]
   Genes: Acsl4

272. Long-Chain-Fatty-Acid- Coenzyme A Ligase (reversible) (No4) (MA-R03874_REVNo4)
   4.6296e-05 prot_Q8JZR0 [cytosol] + pmet_MA-R03874_REV [peroxisome] -> 10,11-dihydro-12-epi-LTB4 [peroxisome] + ATP [peroxisome] + CoA [peroxisome]
   Genes: Acsl5

273. Long-Chain-Fatty-Acid- Coenzyme A Ligase (reversible) (No5) (MA-R03874_REVNo5)
   4.6296e-05 prot_Q91WC3 [cytosol] + pmet_MA-R03874_REV [peroxisome] -> 10,11-dihydro-12-epi-LTB4 [peroxisome] + ATP [peroxisome] + CoA [peroxisome]
   Genes: Acsl6

274. Long-Chain-Fatty-Acid- Coenzyme A Ligase (reversible) (No6) (MA-R03874_REVNo6)
   4.6296e-05 prot_O35488 [cytosol] + pmet_MA-R03874_REV [peroxisome] -> 10,11-dihydro-12-epi-LTB4 [peroxisome] + ATP [peroxisome] + CoA [peroxisome]
   Genes: Slc27a2

275. Long-Chain-Fatty-Acid- Coenzyme A Ligase (No2) (MA-R03874No2)
   4.6296e-05 prot_Q9CZW4 [cytosol] + pmet_MA-R03874 [peroxisome] -> 10,11-dihydro-LTB4-CoA [peroxisome] + AMP [peroxisome] + PPi [peroxisome]
   Genes: Acsl3

276. Long-Chain-Fatty-Acid- Coenzyme A Ligase (No3) (MA-R03874No3)
   4.6296e-05 prot_Q9QUJ7 [cytosol] + pmet_MA-R03874 [peroxisome] -> 10,11-dihydro-LTB4-CoA [peroxisome] + AMP [peroxisome] + PPi [peroxisome]
   Genes: Acsl4

277. Long-Chain-Fatty-Acid- Coenzyme A Ligase (No4) (MA-R03874No4)
   4.6296e-05 prot_Q8JZR0 [cytosol] + pmet_MA-R03874 [peroxisome] -> 10,11-dihydro-LTB4-CoA [peroxisome] + AMP [peroxisome] + PPi [peroxisome]
   Genes: Acsl5

278. Long-Chain-Fatty-Acid- Coenzyme A Ligase (No5) (MA-R03874No5)
   4.6296e-05 prot_Q91WC3 [cytosol] + pmet_MA-R03874 [peroxisome] -> 10,11-dihydro-LTB4-CoA [peroxisome] + AMP [peroxisome] + PPi [peroxisome]
   Genes: Acsl6

279. Long-Chain-Fatty-Acid- Coenzyme A Ligase (No6) (MA-R03874No6)
   4.6296e-05 prot_O35488 [cytosol] + pmet_MA-R03874 [peroxisome] -> 10,11-dihydro-LTB4-CoA [peroxisome] + AMP [peroxisome] + PPi [peroxisome]
   Genes: Slc27a2

280. 3-Hydroxyacyl Coenzyme A Dehydrogenase (No1) (MA-R03876No1)
   NAD+ + 3(S),5(S),12(R)-trihydroxy-eicosa-8-trans-6,14-cis-trienoyl-CoA + 1.5288e-07 prot_O08756 -> H+ + NADH + 3-oxo-5(S),12(R)-dihydroxy-eicosa-8-trans-6,14-cis-trienoyl-CoA  (cytosol)
   Genes: Hsd17b10

281. 3-Hydroxyacyl Coenzyme A Dehydrogenase (reversible) (No1) (MA-R03876_REVNo1)
   H+ + NADH + 3-oxo-5(S),12(R)-dihydroxy-eicosa-8-trans-6,14-cis-trienoyl-CoA + 5.4466e-07 prot_O08756 -> NAD+ + 3(S),5(S),12(R)-trihydroxy-eicosa-8-trans-6,14-cis-trienoyl-CoA  (cytosol)
   Genes: Hsd17b10

282. Palmitoyl Coenzyme A Hydrolase (arm) (arm_MA-R03981)
   H2O + 18-CoA-18-oxo-dinor-LTB4 -> pmet_MA-R03981  (cytosol)
   Genes: Acot1 or Acot2 or Acot3 or Acot6 or Baat

283. Palmitoyl Coenzyme A Hydrolase (No1) (MA-R03981No1)
   6.1728e-07 prot_O55137 + pmet_MA-R03981 -> CoA + H+ + omega-carboxy-trinor-LTB4  (cytosol)
   Genes: Acot1

284. Palmitoyl Coenzyme A Hydrolase (reversible) (arm) (arm_MA-R03981_REV)
   CoA + H+ + omega-carboxy-trinor-LTB4 -> pmet_MA-R03981_REV  (cytosol)
   Genes: Acot1 or Acot2 or Acot3 or Acot6 or Baat

285. Palmitoyl Coenzyme A Hydrolase (reversible) (No1) (MA-R03981_REVNo1)
   6.1728e-07 prot_O55137 + pmet_MA-R03981_REV -> H2O + 18-CoA-18-oxo-dinor-LTB4  (cytosol)
   Genes: Acot1

286. Palmitoyl Coenzyme A Hydrolase (reversible) (No2) (MA-R03981_REVNo2)
   6.1728e-07 prot_Q9QYR9 + pmet_MA-R03981_REV -> H2O + 18-CoA-18-oxo-dinor-LTB4  (cytosol)
   Genes: Acot2

287. Palmitoyl Coenzyme A Hydrolase (reversible) (No3) (MA-R03981_REVNo3)
   6.1728e-07 prot_Q9QYR7 + pmet_MA-R03981_REV -> H2O + 18-CoA-18-oxo-dinor-LTB4  (cytosol)
   Genes: Acot3

288. Palmitoyl Coenzyme A Hydrolase (reversible) (No4) (MA-R03981_REVNo4)
   6.1728e-07 prot_Q32Q92 + pmet_MA-R03981_REV -> H2O + 18-CoA-18-oxo-dinor-LTB4  (cytosol)
   Genes: Acot6

289. Palmitoyl Coenzyme A Hydrolase (reversible) (No5) (MA-R03981_REVNo5)
   6.1728e-07 prot_Q91X34 + pmet_MA-R03981_REV -> H2O + 18-CoA-18-oxo-dinor-LTB4  (cytosol)
   Genes: Baat

290. Palmitoyl Coenzyme A Hydrolase (No2) (MA-R03981No2)
   6.1728e-07 prot_Q9QYR9 + pmet_MA-R03981 -> CoA + H+ + omega-carboxy-trinor-LTB4  (cytosol)
   Genes: Acot2

291. Palmitoyl Coenzyme A Hydrolase (No3) (MA-R03981No3)
   6.1728e-07 prot_Q9QYR7 + pmet_MA-R03981 -> CoA + H+ + omega-carboxy-trinor-LTB4  (cytosol)
   Genes: Acot3

292. Palmitoyl Coenzyme A Hydrolase (No4) (MA-R03981No4)
   6.1728e-07 prot_Q32Q92 + pmet_MA-R03981 -> CoA + H+ + omega-carboxy-trinor-LTB4  (cytosol)
   Genes: Acot6

293. Palmitoyl Coenzyme A Hydrolase (No5) (MA-R03981No5)
   6.1728e-07 prot_Q91X34 + pmet_MA-R03981 -> CoA + H+ + omega-carboxy-trinor-LTB4  (cytosol)
   Genes: Baat

294. 3-Hydroxyacyl Coenzyme A Dehydrogenase (No1) (MA-R03983No1)
   NAD+ + 20-CoA-20-oxo-18r-hydroxy-LTB4 + 1.5288e-07 prot_O08756 -> H+ + NADH + 18,20-dioxo-20-CoA-LTB4  (cytosol)
   Genes: Hsd17b10

295. 3-Hydroxyacyl Coenzyme A Dehydrogenase (reversible) (No1) (MA-R03983_REVNo1)
   H+ + NADH + 18,20-dioxo-20-CoA-LTB4 + 5.4466e-07 prot_O08756 -> NAD+ + 20-CoA-20-oxo-18r-hydroxy-LTB4  (cytosol)
   Genes: Hsd17b10

296. Carbonyl Reductase (NADPH) (No1) (MA-R03990No1)
   H+ [mitochondria] + NADPH [mitochondria] + 12-oxo-20-carboxy-LTB4 [mitochondria] + 1.5518e-06 prot_Q99LB2 [cytosol] -> NADP+ [mitochondria] + 12-oxo-10,11-dihydro-20-COOH-LTB4 [mitochondria]
   Genes: Dhrs4

297. Carbonyl Reductase (NADPH) (reversible) (No1) (MA-R03990_REVNo1)
   NADP+ [mitochondria] + 12-oxo-10,11-dihydro-20-COOH-LTB4 [mitochondria] + 1.1292e-06 prot_Q99LB2 [cytosol] -> H+ [mitochondria] + NADPH [mitochondria] + 12-oxo-20-carboxy-LTB4 [mitochondria]
   Genes: Dhrs4

298. Carbonyl Reductase (NADPH) (No1) (MA-R03994No1)
   H+ [peroxisome] + NADPH [peroxisome] + 12-oxo-20-carboxy-LTB4 [peroxisome] + 1.5518e-06 prot_Q99LB2 [cytosol] -> NADP+ [peroxisome] + 12-oxo-10,11-dihydro-20-COOH-LTB4 [peroxisome]
   Genes: Dhrs4

299. Carbonyl Reductase (NADPH) (reversible) (No1) (MA-R03994_REVNo1)
   NADP+ [peroxisome] + 12-oxo-10,11-dihydro-20-COOH-LTB4 [peroxisome] + 1.1292e-06 prot_Q99LB2 [cytosol] -> H+ [peroxisome] + NADPH [peroxisome] + 12-oxo-20-carboxy-LTB4 [peroxisome]
   Genes: Dhrs4

300. Formation of 15-Keto-Prostaglandin F2A (No1) (MA-R09934No1)
   NAD+ + prostaglandin F2alpha + 5.9102e-06 prot_Q8VCC1 -> H+ + NADH + 15-Keto-Prostaglandin F2A  (cytosol)
   Genes: Hpgd

301. Formation of 15-Keto-Prostaglandin F2A (reversible) (No1) (MA-R09934_REVNo1)
   H+ + NADH + 15-Keto-Prostaglandin F2A + 5.5556e-06 prot_Q8VCC1 -> NAD+ + prostaglandin F2alpha  (cytosol)
   Genes: Hpgd